lgmncmodiMM904_NADcorrected_1127_MTHFDi (tlawrence3/Tasmanian-Devil), a genome-scale metabolic model of Saccharomyces cerevisiae S288C: subsystems with one or two reactions
The model file names no subsystems; reactions are grouped by the subsystem or pathway that their identifiers have in BiGG, VMH, KEGG or MetaCyc, so a group may be only a fragment of its pathway.

Starch and sucrose metabolism
1. Endo 1 3 beta glucan glucohydrase (13BGH)
   1 3 beta D Glucan -> D_Glucose  (cytosol)
   Genes: BGL2 [YGR282C]

Lysine metabolism
1. 2 aminoadipate transaminase (AATA), EC 2.6.1.39
   2_Oxoadipate + L_Glutamate <-> L 2 Aminoadipate + 2_Oxoglutarate  (cytosol)

Aminosugars metabolism
1. N acetylglucosamine 6 phosphate synthase (ACGAM6PS), EC 2.3.1.4
   Acetyl_CoA + D Glucosamine 6 phosphate <-> N Acetyl D glucosamine 6 phosphate + Coenzyme_A  (cytosol)
   Genes: GNA1 [YFL017C]
2. Phosphoacetylglucosamine mutase (ACGAMPM), EC 5.4.2.3
   N Acetyl D glucosamine 6 phosphate <-> N Acetyl D glucosamine 1 phosphate  (cytosol)
   Genes: PCM1 [YEL058W]

Pantothenate and CoA biosynthesis
1. Acyl carrier protein synthase  mitochondrial (ACPSm), EC 3, 3.6.1.-
   Coenzyme_A -> Pantetheine 4 phosphate + Adenosine 3 5 bisphosphate  (mitochondrion)
   Genes: PPT2 [YPL148C]

Urea cycle/amino group metabolism
1. N acetyl g glutamyl phosphate reductase  irreversible  mitochondrial (AGPRim), EC 1.2.1.38
   N Acetyl L glutamyl 5 phosphate -> N Acetyl L glutamate 5 semialdehyde  (mitochondrion)
   Genes: ARG56 [YER069W]
2. Arginase (ARGN), EC 3.5.3.1
   L_Arginine -> Ornithine + Urea  (cytosol)
   Genes: CAR1 [YPL111W]

IMP Biosynthesis
1. Phosphoribosylaminoimidazole carboxylase (AIRCr), EC 4.1.1.21
   5 amino 1 5 phospho D ribosyl imidazole + CO2 <-> 5 amino 1 5 phospho D ribosyl imidazole 4 carboxylate  (cytosol)
   Genes: ADE2 [YOR128C]

Nitrogen metabolism
1. Urea carboxylase (UREASE), EC 6.3.4.6
   Bicarbonate + Urea <-> Allophanate  (cytosol)
   Genes: DUR12 [YBR208C]
2. Allophanate hydrolase (ALPHNH), EC 3.5.1.54
   Allophanate -> 2 CO2  (cytosol)
   Genes: DUR12 [YBR208C]

Asparagine metabolism
1. L asparaginase  extracellular (ASNNe), EC 3.5.1.1, 3.5.1.38, 3.5.5.4
   L_Asparagine -> L_Aspartate  (extracellular space)
   Genes: ASP3-4 [YLR160C] or ASP3-3 [YLR158C] or ASP3-2 [YLR157C] or ASP3-1 [YLR155C]

Glycine, serine, alanine, and threonine metabolism
1. ASPKi
   L_Aspartate -> 4 Phospho L aspartate  (cytosol)
   Genes: HOM3 [YER052C]
2. THRAi
   L_Threonine -> Acetaldehyde + Glycine  (cytosol)
   Genes: GLY1 [YEL046C]

Steroid biosynthesis
1. C s24 sterol reductase  endoplamic reticular (C24STRer), EC 1.3.1.71
   Ergosta 5 7 22 24 28 tetraen 3beta ol -> Ergosterol  (endoplasmic reticulum)
   Genes: ERG4 [YGL012W]

Fatty Acid Metabolism
1. Carnitine O aceyltransferase  mitochondrial (CSNATm), EC 2.3.1.7
   O_Acetylcarnitine + Coenzyme_A <-> Acetyl_CoA + L_Carnitine  (mitochondrion)
   Genes: CAT2 [YML042W]

Carnitine shuttle
1. Carnitine O acetyltransferase (CSNATr), EC 2.3.1.7
   Acetyl_CoA + L_Carnitine <-> O_Acetylcarnitine + Coenzyme_A  (cytosol)
   Genes: YAT1 [YAR035W] or YAT2 [YER024W]

Glycoprotein Metabolism
1. Dolichyl phosphate D mannosyltransferase (DOLPMTcer)
   Dolichol_phosphate [cytosol] + GDP D mannose [cytosol] -> Dolichyl phosphate D mannose [endoplasmic reticulum] + GMP [cytosol]
   Genes: DPM1 [YPR183W]
2. Dolichyl phosphate mannose  protein mannosyltransferase  endoplasmic reticular (DOLPMMer)
   Dolichyl phosphate D mannose -> Dolichol_phosphate + Mannan  (endoplasmic reticulum)
   Genes: (PMT1 [YDL095W] and PMT2 [YAL023C]) or PMT3 [YOR321W] or PMT4 [YJR143C] or PMT5 [YDL093W] or PMT6 [YGR199W]

Fatty acid elongation
1. Fatty acyl CoA synthase  n C80CoA   lumped reaction (FAS80COA_L), EC 2.3.1.86
   Acetyl_CoA + 3 Malonyl_CoA -> 3 CO2 + 3 Coenzyme_A + Octanoyl CoA n C80CoA  (cytosol)
   Genes: ACB1 [YGR037C] and ACC1 [YNR016C] and (FAS1 [YKL182W] and FAS2 [YPL231W])

Methane metabolism
1. Formate dehydrogenase (FDH), EC 1.2.1.2
   Formate -> CO2  (cytosol)
   Genes: FDH1 [YOR388C] or FDH2 [YPL275W] or YPL276W

Proline Metabolism
1. L glutamate 5 semialdehyde dehydratase  reversible  mitochondrial (G5SADrm)
   L Glutamate 5 semialdehyde <-> 1 Pyrroline 5 carboxylate  (mitochondrion)
2. D1 pyrroline 5 carboxylate dehydrogenase  mitochondrial (PYR5CDm), EC 1.5.1.12
   L Glutamate 5 semialdehyde -> L_Glutamate  (mitochondrion)
   Genes: PUT2 [YHR037W]

Galactose metabolism
1. Galactose 1 phosphate uridylyltransferase (GALT), EC 2.7.7.10, 2.7.7.64
   alpha D Galactose 1 phosphate + UMP <-> UDPgalactose  (cytosol)
   Genes: GAL7 [YBR018C]
2. GALU
   D Glucose 1 phosphate + UMP <-> UDPglucose  (cytosol)
   Genes: UGP1 [YKL035W] or YHL012W

Purine synthesis
1. GARFTi
   10_Formyltetrahydrofolate + N1 5 Phospho D ribosyl glycinamide -> N2 Formyl N1 5 phospho D ribosyl glycinamide + 5 6 7 8 Tetrahydrofolate  (cytosol)
   Genes: ADE8 [YDR408C]
2. PRASCS
   5 amino 1 5 phospho D ribosyl imidazole 4 carboxylate + L_Aspartate <-> S 2 5 Amino 1 5 phospho D ribosyl imidazole 4 carboxamidosuccinate  (cytosol)
   Genes: ADE1 [YAR015W]

Cell Envelope Biosynthesis
1. Glutamine-fructose-6-phosphate transaminase (GF6PTA), EC 2.6.1.16
   D Fructose 6 phosphate + L_Glutamine -> D Glucosamine 6 phosphate + L_Glutamate  (cytosol)
   Genes: YMR085W or GFA1 [YKL104C] or YMR084W
2. Myo-inositol 1-phosphatase (MI1PP), EC 3.1.3.25
   1D myo Inositol 1 phosphate -> myo_Inositol  (cytosol)
   Genes: INM1 [YHR046C]

Terpenoid backbone biosynthesis
1. Geranylgeranyltranstransferase (GGTT), EC 2.5.1.81
   Geranylgeranyl_diphosphate + Isopentenyl_diphosphate -> all trans Pentaprenyl diphosphate  (cytosol)

GlycolysisGluconeogenesis
1. Glucokinase (GLUK), EC 2.7.1.2
   D_Glucose -> beta D glucose 6 phosphate  (cytosol)
   Genes: GLK1 [YCL040W]

Purine metabolism
1. Ribosylpyrimidine nucleosidase (GNNUC), EC 3.2.2.1, 3.2.2.8
   Guanosine -> Guanine + D_Ribose  (cytosol)
   Genes: URH1 [YDR400W]
2. Nucleoside diphosphate kinase  ATPIDP (NDPK9), EC 2.7.4.6
   IDP <-> ITP  (cytosol)
   Genes: YNK1 [YKL067W]

Glutathione metabolism
1. GTHP
   2 Reduced_glutathione <-> Oxidized_glutathione  (cytosol)
   Genes: GRX2 [YDR513W] or GRX1 [YCL035C] or GPX2 [YBR244W] or HYR1 [YIR037W] or GPX1 [YKL026C]

Butanoate metabolism
1. HCO3 equilibration reaction (HCO3E), EC 4.2.1.1
   CO2 <-> Bicarbonate  (cytosol)

--
1. HCO3 equilibrium reaction  nuclear (HCO3En), EC 4.2.1.1
   CO2 <-> Bicarbonate  (nucleus)

Sphingolipid metabolism
1. Inositol phosphorylceramide  ceramide 2  26C  phospholipase C (IPC226PLC_SC)
   Inositol phosphorylceramide ceramide 2 26C yeast specific -> Ceramide 2 Phytosphingosinen C260 + 1D myo Inositol 1 phosphate  (cytosol)
   Genes: ISC1 [YER019W]
2. Inositol phosphoryceramide synthase  ceramide 2  26C   yeast specific (IPCS226_SC)
   Ceramide 2 Phytosphingosinen C260 + phosphatidyl 1D myo inositol yeast specific -> 1 2 Diacylglycerol yeast specific + Inositol phosphorylceramide ceramide 2 26C yeast specific  (cytosol)
   Genes: AUR1 [YKL004W]

NAD Biosynthesis
1. NAD kinase  mitochondrial (NADKm), EC 2.7.1.23
   NAD+ -> NADP+  (mitochondrion)
   Genes: YEF1 [YEL041W] or UTR1 [YJR049C] or POS5 [YPL188W]
2. NADP phosphatase (NADPPPSm), EC 3.1.3.-, 3.1.3.1, 3.1.3.2
   NADP+ -> NAD+  (mitochondrion)

Nicotinate and nicotinamide metabolism
1. NAPRTase (rev) (NAPRT), EC 2.4.2.11
   Nicotinate + 5 Phospho alpha D ribose 1 diphosphate -> Nicotinate D ribonucleotide  (cytosol)
   Genes: NPT1 [YOR209C]

TCA cycle
1. Pyruvate carboxylase (PC), EC 6.4.1.1
   Bicarbonate + Pyruvate -> Oxaloacetate  (cytosol)
   Genes: PYC1 [YGL062W] or PYC2 [YBR218C]

Inositol phosphate metabolism
1. 5 diphosphoinositol 1 2 3 4 6 pentakisphosphate diphosphohydrolase (PMI12346PH), EC 3.6.1.52
   5 Diphosphoinositol pentakisphosphate -> myo Inositol hexakisphosphate  (cytosol)
   Genes: DDP1 [YOR163W]
2. Diphosphoinositol 1 3 4 6 tetrakisphosphate diphosphohydrolase (PMI1346PH)
   Diphosphoinositol_tetrakisphosphate -> 1D myo Inositol 1 3 4 5 6 pentakisphosphate  (cytosol)
   Genes: DDP1 [YOR163W]

D-Alanine metabolism
1. Pyruvate peroxisomal transport via proton symport (PYRt2p)
   Pyruvate [cytosol] <-> Pyruvate [peroxisome]

Methionine and cysteine metabolism
1. SERATi
   Acetyl_CoA + L_Serine -> O Acetyl L serine + Coenzyme_A  (cytosol)

Cofactor and Prosthetic Group Metabolism
1. Hydrogen peroxide reductase (thioredoxin) (THIORDXi), EC 1.11.1.15, 1.11.1.16
   Reduced_thioredoxin -> Oxidized_thioredoxin  (cytosol)
   Genes: (TRX1 [YLR043C] and TSA2 [YDR453C]) or (TRX2 [YGR209C] and TSA2 [YDR453C])

Tyrosine metabolism
1. Tyrosine transaminase  irreversible  mitochondrial (TYRTAim), EC 2.6.1.1, 2.6.1.5, 2.6.1.57
   3 4 Hydroxyphenyl pyruvate + L_Glutamate -> 2_Oxoglutarate + L_Tyrosine  (mitochondrion)
   Genes: AAT1 [YKL106W]